Valine, leucine and isoleucine biosynthesis in Beutenbergia cavernae DSM 12333
Subsystem of KBase model GCF_000023105.1, a genome-scale metabolic model of Beutenbergia cavernae DSM 12333. It holds 10 reactions and 10 genes.
The model file names no subsystems; reactions are grouped by the subsystem or pathway that their identifiers have in BiGG, VMH, KEGG or MetaCyc, so a group may be only a fragment of its pathway.

reaction | equation | compartment | EC | gene rule | PMID
rxn03436_c0: (S)-2-Aceto-2-hydroxybutanoate:NADP+ oxidoreductase (isomerizing) | 2-Aceto-2-hydroxybutanoate ⇌ (R)-3-Hydroxy-3-methyl-2-oxopentanoate | cytosol | 1.1.1.86, 5.4.99.3 | BCAV_RS07100 | -
rxn03435_c0: (R)-2,3-Dihydroxy-3-methylpentanoate:NADP+ oxidoreductase (isomerizing) | NADP + 2,3-Dihydroxy-3-methylvalerate ⇌ NADPH + H+ + (R)-3-Hydroxy-3-methyl-2-oxopentanoate | cytosol | 1.1.1.86 | BCAV_RS07100 | -
rxn00904_c0: L-Valine:pyruvate aminotransferase | Pyruvate + L-Valine ⇌ L-Alanine + 3-Methyl-2-oxobutanoate | cytosol | 2.6.1.66 | BCAV_RS10130 | -
rxn00902_c0: acetyl-CoA:3-methyl-2-oxobutanoate C-acetyltransferase (thioester-hydrolysing, carboxymethyl-forming) | H2O + Acetyl-CoA + 3-Methyl-2-oxobutanoate → CoA + H+ + 2-Isopropylmalate | cytosol | 2.3.3.13, 4.1.3.12 | BCAV_RS08885 | -
rxn02789_c0: 2-Isopropylmalate hydro-lyase | 2-Isopropylmalate ⇌ H2O + 2-Isopropylmaleate | cytosol | 4.2.1.33 | BCAV_RS07930 or BCAV_RS07925 or (BCAV_RS07925 and BCAV_RS07930) | -
rxn02811_c0: 3-Isopropylmalate hydro-lyase | 3-Isopropylmalate ⇌ H2O + 2-Isopropylmaleate | cytosol | 4.2.1.33 | BCAV_RS07930 or BCAV_RS07925 or (BCAV_RS07925 and BCAV_RS07930) | -
rxn03062_c0: 3-Isopropylmalate:NAD+ oxidoreductase | NAD + 3-Isopropylmalate ⇌ NADH + H+ + 2-isopropyl-3-oxosuccinate | cytosol | 1.1.1.85 | BCAV_RS07135 | -
rxn01573_c0: L-Isoleucine:NAD+ oxidoreductase(deaminating) | H2O + NAD + L-Isoleucine ⇌ NADH + NH3 + H+ + 3MOP | cytosol | 1.4.1.9 | BCAV_RS20575 | -
rxn03437_c0: (R)-2,3-Dihydroxy-3-methylpentanoate hydro-lyase | 2,3-Dihydroxy-3-methylvalerate → H2O + 3MOP | cytosol | 4.2.1.9 | BCAV_RS07055 and BCAV_RS07500 and BCAV_RS07065 | -
rxn03068_c0: (R)-2,3-Dihydroxy-3-methylbutanoate:NADP+ oxidoreductase (isomerizing) | NADP + 2,3-Dihydroxy-isovalerate ⇌ NADPH + H+ + 2-Oxo-3-hydroxyisovalerate | cytosol | 1.1.1.86 | BCAV_RS07100 | -

Genes: BCAV_RS08885, BCAV_RS07100, BCAV_RS10130, BCAV_RS07930, BCAV_RS07925, BCAV_RS07135, BCAV_RS20575, BCAV_RS07055, BCAV_RS07500, BCAV_RS07065